2-methylpropene degradation in an organism or community that the file does not name
Subsystem of bin1 (pavan-kumar-s/community_modelling), a genome-scale metabolic model of an organism or community that the file does not name. It holds 21 reactions and 14 genes.

- 2 Acetyl-CoA <=> CoA + Acetoacetyl-CoA in the cytosol. Acetyl-CoA:acetyl-CoA C-acetyltransferase (EC 2.3.1.16, 2.3.1.9), encoded by NODE_1_27610_28917 or NODE_1_826867_828069 or NODE_1_1419714_1420892 or NODE_1_1290688_1289486 or NODE_2_265092_263920 or NODE_32_81597_80437 or NODE_43_6507_7667.
- NAD + (S)-3-Hydroxybutyryl-CoA <=> H+ + NADH + Acetoacetyl-CoA in the cytosol. (S)-3-Hydroxybutanoyl-CoA:NAD+ oxidoreductase (EC 1.1.1.35), encoded by (NODE_1_28920_31061 or NODE_32_83796_81610 or NODE_43_4308_6494) and NODE_1_825034_826449.
- Acetyl-CoA + Butyryl-CoA <=> CoA + 3-Oxohexanoyl-CoA in the cytosol. butanoyl-CoA:acetyl-CoA C-butanoyltransferase (EC 2.3.1.16, 2.3.1.9), encoded by NODE_1_27610_28917 or NODE_1_1419717_1420889 or NODE_1_826870_828063 or NODE_1_1290688_1289486 or NODE_2_265083_263920 or NODE_32_81597_80437 or NODE_43_6507_7667.
- NAD + (S)-Hydroxyhexanoyl-CoA <=> H+ + NADH + 3-Oxohexanoyl-CoA in the cytosol. (S)-Hydroxyhexanoyl-CoA:NAD+ oxidoreductase (EC 1.1.1.35), encoded by (NODE_1_28920_31061 or NODE_32_83796_81610 or NODE_43_4308_6494) and NODE_1_825034_826449.
- NAD + (S)-3-Hydroxyhexadecanoyl-CoA <=> H+ + NADH + 3-Oxopalmitoyl-CoA in the cytosol. (S)-3-Hydroxyhexadecanoyl-CoA:NAD+ oxidoreductase (EC 1.1.1.35), encoded by (NODE_1_28920_31061 or NODE_32_83796_81610 or NODE_43_4308_6494) and NODE_1_825034_826449.
- NAD + (S)-3-Hydroxydodecanoyl-CoA <=> H+ + NADH + 3-Oxododecanoyl-CoA in the cytosol. (S)-3-Hydroxydodecanoyl-CoA:NAD+ oxidoreductase (EC 1.1.1.35), encoded by (NODE_1_28920_31061 or NODE_32_83796_81610 or NODE_43_4308_6494) and NODE_1_825034_826449.
- NAD + (S)-Hydroxydecanoyl-CoA <=> H+ + NADH + 3-Oxodecanoyl-CoA in the cytosol. (S)-Hydroxydecanoyl-CoA:NAD+ oxidoreductase (EC 1.1.1.35), encoded by (NODE_1_28920_31061 or NODE_32_83796_81610 or NODE_43_4308_6494) and NODE_1_825034_826449.
- NAD + (S)-Hydroxyoctanoyl-CoA <=> H+ + NADH + 3-Oxooctanoyl-CoA in the cytosol. (S)-Hydroxyoctanoyl-CoA:NAD+ oxidoreductase (EC 1.1.1.35), encoded by (NODE_1_28920_31061 or NODE_32_83796_81610 or NODE_43_4308_6494) and NODE_1_825034_826449.
- NAD + 3alpha,7alpha,24-Trihydroxy-5beta-cholestanoyl-CoA <=> H+ + NADH + 3alpha,7alpha-Dihydroxy-5beta-24-oxocholestanoyl-CoA in the cytosol. 3alpha,7alpha,24-trihydroxy-5beta-cholestanoyl-CoA:NAD+ oxidoreductase (EC 1.1.1.35), encoded by (NODE_1_28920_31061 or NODE_32_83796_81610 or NODE_43_4308_6494) and NODE_1_825034_826449.
- NAD + 3alpha,7alpha,12alpha,24-Tetrahydroxy-5beta-cholestanoyl-CoA <=> H+ + NADH + 3alpha,7alpha,12alpha-Trihydroxy-5beta-24-oxocholestanoyl-CoA in the cytosol. 3alpha,7alpha,12alpha,24-tetrahydroxy-5beta-cholestanoyl-CoA:NAD+ oxidoreductase (EC 1.1.1.35), encoded by (NODE_1_28920_31061 or NODE_32_83796_81610 or NODE_43_4308_6494) and NODE_1_825034_826449.
- NAD + (24R,25R)-3alpha,7alpha,12alpha,24-Tetrahydroxy-5beta-cholestan-26- oyl-CoA <=> H+ + NADH + 3alpha,7alpha,12alpha-Trihydroxy-5beta-24-oxocholestanoyl-CoA in the cytosol. 3alpha,7alpha,12alpha,24-tetrahydroxy-5beta-cholestanoyl-CoA:NAD+ oxidoreductase (EC 1.1.1.35), encoded by (NODE_1_28920_31061 or NODE_32_83796_81610 or NODE_43_4308_6494) and NODE_1_825034_826449.
- NAD + (Hydroxymethylphenyl)succinyl-CoA <=> H+ + NADH + Benzoylsuccinyl-CoA in the cytosol. (3S)-3-Hydroxyacyl-CoA:NAD+ oxidoreductase (EC 1.1.1.35), encoded by (NODE_1_28920_31061 or NODE_32_83796_81610 or NODE_43_4308_6494) and NODE_1_825034_826449.
- H+ + NADH + 3-Oxoadipyl-CoA => NAD + (3S)-3-Hydroxyadipyl-CoA in the cytosol. (S)-3-hydroxyacyl-CoA:NAD+ oxidoreductase (EC 1.1.1.35), encoded by (NODE_1_28920_31061 or NODE_32_83796_81610 or NODE_43_4308_6494) and NODE_1_825034_826449.
- NAD + (S)-3-Hydroxyacyl-CoA <=> H+ + NADH + 3-Oxoacyl-CoA in the cytosol. (3S)-3-Hydroxyacyl-CoA:NAD+ oxidoreductase (EC 1.1.1.35), encoded by (NODE_1_28920_31061 or NODE_32_83796_81610 or NODE_43_4308_6494) and NODE_1_825034_826449.
- H+ + NADH + 3-Oxotetradecanoyl-CoA => NAD + (S)-3-Hydroxytetradecanoyl-CoA in the cytosol. (S)-3-Hydroxytetradecanoyl-CoA:NAD+ oxidoreductase (EC 1.1.1.35), encoded by (NODE_1_28920_31061 or NODE_32_83796_81610 or NODE_43_4308_6494) and NODE_1_825034_826449.
- NAD + 3-Hydroxy-OPC8-CoA <=> H+ + NADH + 3-Oxo-OPC8-CoA in the cytosol. rxn07680 (EC 1.1.1.35), encoded by (NODE_1_28920_31061 or NODE_32_83796_81610 or NODE_43_4308_6494) and NODE_1_825034_826449.
- NAD + 3-Hydroxy-OPC6-CoA <=> H+ + NADH + 3-Oxo-OPC6-CoA in the cytosol. rxn07684 (EC 1.1.1.35), encoded by (NODE_1_28920_31061 or NODE_32_83796_81610 or NODE_43_4308_6494) and NODE_1_825034_826449.
- NAD + 3-Hydroxy-OPC4-CoA <=> H+ + NADH + 3-Oxo-OPC4-CoA in the cytosol. rxn07688 (EC 1.1.1.35), encoded by (NODE_1_28920_31061 or NODE_32_83796_81610 or NODE_43_4308_6494) and NODE_1_825034_826449.
- NAD + 3-Hydroxy-5-methylhex-4-enoyl-CoA <=> H+ + NADH + 5-Methyl-3-oxo-4-hexenoyl-CoA in the cytosol. 3-hydroxy-5-methylhex-4-enoyl-CoA:NAD+ oxidoreductase (EC 1.1.1.35), encoded by (NODE_1_28920_31061 or NODE_32_83796_81610 or NODE_43_4308_6494) and NODE_1_825034_826449.
- NAD + (S)-3-Hydroxyoctadecanoyl-CoA => H+ + NADH + 3-Oxostearoyl-CoA in the cytosol. 3-hydroxyacyl-CoA dehydrogenase (3-oxooctadecanoyl-CoA) (EC 1.1.1.35), encoded by (NODE_1_28920_31061 or NODE_32_83796_81610 or NODE_43_4308_6494) and NODE_1_825034_826449.
- NAD + (2R)-3-hydroxy-2-methylpropanoate <=> H+ + NADH + (2S)-2-methyl-3-oxopropanoate in the cytosol. 3-Hydroxy-2-methylpropanoate:NAD+ oxidoreductase (EC 1.1.1.35), encoded by (NODE_1_28920_31061 or NODE_32_83796_81610 or NODE_43_4308_6494) and NODE_1_825034_826449.

Genes: NODE_1_27610_28917, NODE_1_826867_828069, NODE_1_1419714_1420892, NODE_1_1290688_1289486, NODE_2_265092_263920, NODE_32_81597_80437, NODE_43_6507_7667, NODE_1_1419717_1420889, NODE_1_826870_828063, NODE_2_265083_263920, NODE_1_28920_31061, NODE_32_83796_81610, NODE_43_4308_6494, NODE_1_825034_826449